De Novo Triacylglycerol Biosynthesis TG(18:0/22:1(13Z)/22:4(7Z,10Z,13Z,16Z)) (SMP0090084, PW091104)

Organism: Rattus norvegicus
Category: Metabolic

Steps
1. NADH + Dihydroxyacetone phosphate + Hydrogen Ion => NAD + Glycerol 3-phosphate; catalyst: Glycerol-3-phosphate dehydrogenase [NAD(+)], cytoplasmic (Gpd1l)
2. Stearoyl-CoA + Glycerol 3-phosphate => Coenzyme A + LPA(18:0/0:0); catalyst: Glycerol-3-phosphate acyltransferase 2, mitochondrial (Gpat2)
3. Transport: LPA(18:0/0:0) [Mitochondrial Outer Membrane] => LPA(18:0/0:0) [Endoplasmic Reticulum Membrane]
4. LPA(18:0/0:0) + Erucoyl-CoA => Coenzyme A + PA(18:0/22:1(13Z)); catalyst: 1-acylglycerol-3-phosphate O-acyltransferase 1
5. Water + PA(18:0/22:1(13Z)) => DG(18:0/22:1(13Z)/0:0) + Phosphate; catalyst: Lipin 2
6. DG(18:0/22:1(13Z)/0:0) + Adrenoyl-CoA => Coenzyme A + TG(18:0/22:1(13Z)/22:4(7Z,10Z,13Z,16Z)); catalyst: Diacylglycerol O-acyltransferase (Dgat1)

Linked pathways
Glycolysis via Dihydroxyacetone phosphate

Proteins
Glycerol-3-phosphate dehydrogenase [NAD(+)] (Gpd1l, D3ZAP9); Glycerol-3-phosphate acyltransferase 2, mitochondrial (Gpat2, D3ZI76); 1-acylglycerol-3-phosphate O-acyltransferase 1; Lipin 2; Diacylglycerol O-acyltransferase 1 (Dgat1, Q9ERM3)

Metabolites
Adrenoyl-CoA; Coenzyme A; DG(18:0/22:1(13Z)/0:0); Dihydroxyacetone phosphate; Erucoyl-CoA; Glycerol 3-phosphate; Hydrogen Ion; LPA(18:0/0:0); NAD; NADH; PA(18:0/22:1(13Z)); Phosphate; Stearoyl-CoA; TG(18:0/22:1(13Z)/22:4(7Z,10Z,13Z,16Z)); Water

Summary
A triglyceride (TG, triacylglycerol, TAG, or triacylglyceride) is an ester derived from glycerol and three fatty acids. Triglycerides are the main constituents of body fat in humans and other animals, as well as vegetable fat. They are also present in the blood to enable the bidirectional transference of adipose fat and blood glucose from the liver, and are a major component of human skin oils (Wikipedia). De novo biosynthesis of triglycerides is also known as the phosphatidic acid pathway, and it is mainly associated with the liver and adipose tissue. All membrane-localized enzymes are coloured dark green in the image. First, dihydroxyacetone phosphate (or glycerone phosphate) from glycolysis is used by the cytosolic enzyme glycerol-3-phosphate dehydrogenase [NAD(+)] to synthesize sn-glycerol 3-phosphate. Second, the mitochondrial outer membrane enzyme glycerol-3-phosphate acyltransferase esterifies an acyl-group to the sn-1 position of sn-glycerol 3-phosphate to form 1-acyl-sn-glycerol 3-phosphate (lysophosphatidic acid or LPA). The next three steps are localized to the endoplasmic reticulum membrane. The enzyme 1-acyl-sn-glycerol-3-phosphate acyltransferase converts LPA into phosphatidic acid (1,2-diacyl-sn-glycerol 3-phosphate) by esterifying an acyl-group to the sn-2 position of the glycerol backbone. Next, magnesium-dependent phosphatidate phosphatase catalyzes the conversion of phosphatidic acid into diacylglycerol. Last, the enzyme diacylglycerol O-acyltransferase synthesizes triacylglycerol from diacylglycerol and a fatty acyl-CoA.